One subsystem of AGORA2 Cutibacterium acnes HL082PA2, a genome-scale metabolic model of Cutibacterium acnes HL082PA2, version 2.01: 3 reactions and 3 genes.

1. 2-Isopentenyl-diphosphate:ATP delta2-isopentenyltransferase
   ATP + Dimethylallyl diphosphate + H+ ⇌ Isopentenyladenosine-5-triphosphate + Diphosphate  (cytosol)
   Genes: HMPREF9619_RS02455 or WP_002512993.1

2. O-Acetyl-L-serine acetate-lyase (adding N6-substituted adenine)
   O-Acetyl-L-serine + trans-Zeatin ⇌ Acetate + H+ + Lupinate  (cytosol)
   Genes: WP_002513958.1

3. 2-Isopentenyl-diphosphate:ADP delta2-isopentenyltransferase
   ADP + Dimethylallyl diphosphate + H+ ⇌ Isopnetenyladenosine-5-diphosphate + Diphosphate  (cytosol)
   Genes: HMPREF9619_RS02455 or WP_002512993.1

Subsystem: Zeatin biosynthesis